A KEGG organism pathway
Organism: Afipia carboxidovorans OM5 (Mississippi) (Prokaryotes > Bacteria > Alphaproteobacteria > Afipia)
Projected from a reference pathway through KEGG orthologs, so not all of it need apply to this organism.

Reaction sequence 1:
Step 1: 3-Phospho-D-glycerate => 3-Phosphonooxypyruvate. 3-Phospho-D-glycerate + NAD+ <=> 3-Phosphonooxypyruvate + NADH + H+ (R01513, EC 1.1.1.95). Catalysed by D-3-phosphoglycerate dehydrogenase / 2-oxoglutarate reductase: serA (OCAR_7157).
Step 2: 3-Phosphonooxypyruvate => O-Phospho-L-serine. O-Phospho-L-serine + 2-Oxoglutarate <=> 3-Phosphonooxypyruvate + L-Glutamate (R04173, EC 2.6.1.52). Catalysed by phosphoserine aminotransferase: OCAR_7158.
Step 3: O-Phospho-L-serine => L-Serine. O-Phospho-L-serine + H2O <=> L-Serine + Orthophosphate (R00582, EC 3.1.3.3). Catalysed by phosphoserine phosphatase: serB (OCAR_5282).

Reaction sequence 2 (genes listed for only part of it):
Step 1: Glycine => L-Serine. 5,10-Methylenetetrahydrofolate + Glycine + H2O <=> Tetrahydrofolate + L-Serine (R00945, EC 2.1.2.1). Catalysed by glycine hydroxymethyltransferase: glyA (OCAR_5860).
Step 2: L-Serine => Hydroxypyruvate. L-Serine + Glyoxylate <=> Hydroxypyruvate + Glycine (R00588, EC 2.6.1.45). Catalysed by alanine-glyoxylate transaminase / serine-glyoxylate transaminase / serine-pyruvate transaminase: OCAR_6690, OCAR_6692.
Step 3: Hydroxypyruvate => D-Glycerate. Reaction R01388. No gene is listed for this step.
Step 4: D-Glycerate => 2-Phospho-D-glycerate. D-Glycerate + ATP <=> 2-Phospho-D-glycerate + ADP (R08572, EC 2.7.1.165). Catalysed by glycerate 2-kinase: OCAR_7443.
Step 5: 2-Phospho-D-glycerate <=> Phosphoenolpyruvate. 2-Phospho-D-glycerate <=> Phosphoenolpyruvate + H2O (R00658, EC 4.2.1.11). Catalysed by enolase 1/2/3: eno (OCAR_6292).
Step 6: Phosphoenolpyruvate => Oxaloacetate. Orthophosphate + Oxaloacetate <=> H2O + Phosphoenolpyruvate + CO2 (R00345, EC 4.1.1.31). Catalysed by phosphoenolpyruvate carboxylase: ppc (OCAR_5313).
Step 7: Oxaloacetate => (S)-Malate. (S)-Malate + NAD+ <=> Oxaloacetate + NADH + H+ (R00342, EC 1.1.1.37). Catalysed by malate dehydrogenase: OCAR_4581.
Step 8: (S)-Malate => L-Malyl-CoA. Reaction R01256. No gene is listed for this step.
Step 9: L-Malyl-CoA => Glyoxylate. Reaction R00473. No gene is listed for this step.
Step 10: Glyoxylate => Glycine. Reaction R00588 (OCAR_6690, OCAR_6692), as in step 2 of reaction sequence 2.

Reaction sequence 3:
Step 1: 5-Amino-6-(1-D-ribitylamino)uracil => 5-Amino-5-(4-hydroxybenzyl)-6-(D-ribitylimino)-5,6-dihydrouracil. 5-Amino-6-(1-D-ribitylamino)uracil + L-Tyrosine + S-Adenosyl-L-methionine <=> 5-Amino-5-(4-hydroxybenzyl)-6-(D-ribitylimino)-5,6-dihydrouracil + Iminoglycine + L-Methionine + 5'-Deoxyadenosine (R12161, EC 2.5.1.147). Catalysed by FO synthase: OCAR_5007.
Step 2: 5-Amino-5-(4-hydroxybenzyl)-6-(D-ribitylimino)-5,6-dihydrouracil => 7,8-Didemethyl-8-hydroxy-5-deazariboflavin. 5-Amino-5-(4-hydroxybenzyl)-6-(D-ribitylimino)-5,6-dihydrouracil + S-Adenosyl-L-methionine <=> 7,8-Didemethyl-8-hydroxy-5-deazariboflavin + Ammonia + L-Methionine + 5'-Deoxyadenosine (R12162, EC 4.3.1.32). Catalysed by FO synthase: OCAR_5007.
Step 3: New starting compound: (2S)-2-Phospholactate => (2S)-Lactyl-2-diphospho-5'-guanosine. (2S)-2-Phospholactate + GTP <=> (2S)-Lactyl-2-diphospho-5'-guanosine + Diphosphate (R09397, EC 2.7.7.68). Catalysed by 2-phospho-L-lactate/phosphoenolpyruvate guanylyltransferase: OCAR_5006.
Step 4: (2S)-Lactyl-2-diphospho-5'-guanosine + 7,8-Didemethyl-8-hydroxy-5-deazariboflavin => Coenzyme F420-0. 7,8-Didemethyl-8-hydroxy-5-deazariboflavin + (2S)-Lactyl-2-diphospho-5'-guanosine <=> Coenzyme F420-0 + GMP (R09398, EC 2.7.8.28). Catalysed by LPPG:FO 2-phospho-L-lactate transferase: cofD (OCAR_5005).
Step 5: Coenzyme F420-0 => Coenzyme F420-1. Coenzyme F420-0 + GTP + L-Glutamate <=> Coenzyme F420-1 + GDP + Orthophosphate (R09399, EC 6.3.2.31). Catalysed by coenzyme F420-0:L-glutamate ligase / coenzyme F420-1:gamma-L-glutamate ligase: OCAR_5004.
Step 6: Coenzyme F420-1 => Coenzyme F420. Coenzyme F420-1 + GTP + L-Glutamate <=> Coenzyme F420 + GDP + Orthophosphate (R09400, EC 6.3.2.34). Catalysed by coenzyme F420-0:L-glutamate ligase / coenzyme F420-1:gamma-L-glutamate ligase: OCAR_5004.

Further reactions:
* Acetate <=> Acetyl phosphate. ATP + Acetate <=> ADP + Acetyl phosphate (R00315, EC 2.7.2.1). Catalysed by acetate kinase: ackA (OCAR_4865).
* Acetyl phosphate <=> Acetyl-CoA. Acetyl-CoA + Orthophosphate <=> CoA + Acetyl phosphate (R00230, EC 2.3.1.8). Catalysed by phosphate acetyltransferase: OCAR_6746, OCAR_4864.
* Acetate <=> Acetyl-CoA. ATP + Acetate + CoA <=> AMP + Diphosphate + Acetyl-CoA (R00235, EC 6.2.1.1). Catalysed by acetyl-CoA synthetase: acsA (OCAR_4330).
* (2R)-3-Sulfolactate => 3-Sulfopyruvate. (2R)-3-Sulfolactate + NAD+ <=> 3-Sulfopyruvate + NADH + H+ (R07136, EC 1.1.1.37). Catalysed by malate dehydrogenase: OCAR_4581.
* Glycerone phosphate <=> D-Fructose 1,6-bisphosphate. D-Fructose 1,6-bisphosphate <=> Glycerone phosphate + D-Glyceraldehyde 3-phosphate (R01068, EC 4.1.2.13). Catalysed by fructose-bisphosphate aldolase, class I: OCAR_7313.
* D-Fructose 1,6-bisphosphate => D-Fructose 6-phosphate. D-Fructose 1,6-bisphosphate + H2O <=> D-Fructose 6-phosphate + Orthophosphate (R00762, EC 3.1.3.11). Catalysed by fructose-1,6-bisphosphatase II / sedoheptulose-1,7-bisphosphatase: glpX (OCAR_6017).
* L-Serine => 5,10-Methylenetetrahydromethanopterin. L-Serine + 5,6,7,8-Tetrahydromethanopterin <=> 5,10-Methylenetetrahydromethanopterin + Glycine + H2O (R09099, EC 2.1.2.1). Catalysed by glycine hydroxymethyltransferase: glyA.
* 2-Phospho-D-glycerate <=> 3-Phospho-D-glycerate (R01518, EC 5.4.2.11). Catalysed by 2,3-bisphosphoglycerate-dependent phosphoglycerate mutase: OCAR_4423.
* Phosphoenolpyruvate => Enolpyruvoyl-2-diphospho-5'-guanosine. Phosphoenolpyruvate + GTP <=> Enolpyruvoyl-2-diphospho-5'-guanosine + Diphosphate (R12646, EC 2.7.7.105). Catalysed by 2-phospho-L-lactate/phosphoenolpyruvate guanylyltransferase: OCAR_5006.
* Enolpyruvoyl-2-diphospho-5'-guanosine + 7,8-Didemethyl-8-hydroxy-5-deazariboflavin => Dehydro coenzyme F420-0. Enolpyruvoyl-2-diphospho-5'-guanosine + 7,8-Didemethyl-8-hydroxy-5-deazariboflavin <=> GMP + Dehydro coenzyme F420-0 (R12648, EC 2.7.8.28). Catalysed by LPPG:FO 2-phospho-L-lactate transferase: cofD.
* Formate => CO2. Formate + NAD+ <=> H+ + CO2 + NADH (R00519, EC 1.17.1.9). Catalysed by formate dehydrogenase major subunit: OCAR_6768, OCAR_6769, fdhA (OCAR_6702), OCAR_5159; formate dehydrogenase iron-sulfur subunit: fdxH (OCAR_5160), fdxH (OCAR_6767); formate dehydrogenase subunit gamma: OCAR_5161; formate dehydrogenase beta subunit: OCAR_6703.
* S-(Hydroxymethyl)glutathione => S-Formylglutathione. S-(Hydroxymethyl)glutathione + NAD+ <=> S-Formylglutathione + NADH + H+ (R06983, EC 1.1.1.284). Catalysed by S-(hydroxymethyl)glutathione dehydrogenase / alcohol dehydrogenase: OCAR_5733, OCAR_6856.

This pathway is Methane metabolism - Afipia carboxidovorans OM5 (Mississippi).
KEGG pathway oca00680
Class: Metabolism > Energy metabolism

Modules complete in this genome:
* Serine biosynthesis, glycerate-3P => serine (M00020)
